One subsystem of GCA_013304445.1 (dienerlab/2026_strain_course), a genome-scale metabolic model of an organism or community that the file does not name: 19 reactions and 6 genes.

- H2O + NAD + L-Glutamate <-> H+ + NH3 + 2-Oxoglutarate + NADH in the cytosol. L-Glutamate:NAD+ oxidoreductase (deaminating) (EC 1.4.1.3), encoded by JAAITA010000001_1_207. KEGG R00243; MetaNetX MNXR100085.
- H2O + Acetyl-CoA + Oxaloacetate -> H+ + CoA + Citrate in the cytosol. acetyl-CoA:oxaloacetate C-acetyltransferase (thioester-hydrolysing) (EC 2.3.3.3, 2.3.3.16, 2.3.3.1), encoded by JAAITA010000013_1_48. KEGG R00351; MetaNetX MNXR96920.
- Citrate <-> Isocitrate in the cytosol. citrate hydroxymutase (EC 4.2.1.3), encoded by JAAITA010000025_1_1. KEGG R01324; MetaNetX MNXR95384.
- NADP + Isocitrate -> CO2 + NADPH + 2-Oxoglutarate in the cytosol. Isocitrate:NADP+ oxidoreductase (decarboxylating) (EC 1.1.1.42), encoded by JAAITA010000013_1_46. KEGG R00267; MetaNetX MNXR100781.
- NADP + Isocitrate <-> H+ + NADPH + Oxalosuccinate in the cytosol. Isocitrate:NADP+ oxidoreductase (decarboxylating) (EC 1.1.1.42), encoded by JAAITA010000013_1_46. KEGG R01899; MetaNetX MNXR105340.
- H+ + Oxalosuccinate -> CO2 + 2-Oxoglutarate in the cytosol. oxalosuccinate carboxy-lyase (2-oxoglutarate-forming) (EC 1.1.1.42), encoded by JAAITA010000013_1_46. KEGG R00268; MetaNetX MNXR105305.
- NADP + D-threo-Isocitric acid <-> H+ + NADPH + Oxalosuccinate in the cytosol. Isocitrate:NADP+ oxidoreductase (EC 1.1.1.42), encoded by JAAITA010000013_1_46.
- NADP + D-erythro-Isocitric acid <-> H+ + NADPH + Oxalosuccinate in the cytosol. Isocitrate:NADP+ oxidoreductase (EC 1.1.1.42), encoded by JAAITA010000013_1_46.
- Isocitrate <-> H2O + cis-Aconitate in the cytosol. isocitrate hydro-lyase (cis-aconitate-forming) (EC 4.2.1.3), encoded by JAAITA010000025_1_1. KEGG R01900; MetaNetX MNXR95387.
- Citrate <-> H2O + cis-Aconitate in the cytosol. citrate hydro-lyase (cis-aconitate-forming) (EC 4.2.1.3), encoded by JAAITA010000025_1_1. KEGG R01325; MetaNetX MNXR95386.
- D-threo-Isocitric acid <-> H2O + cis-Aconitate in the cytosol. isocitrate hydro-lyase (cis-aconitate-forming) (EC 4.2.1.3), encoded by JAAITA010000025_1_1.
- D-erythro-Isocitric acid <-> H2O + cis-Aconitate in the cytosol. isocitrate hydro-lyase (cis-aconitate-forming) (EC 4.2.1.3), encoded by JAAITA010000025_1_1.
- Citrate <-> D-threo-Isocitric acid in the cytosol. citrate hydroxymutase (EC 4.2.1.3), encoded by JAAITA010000025_1_1.
- NADP + D-threo-Isocitric acid -> CO2 + NADPH + 2-Oxoglutarate in the cytosol. Isocitrate:NADP+ oxidoreductase (decarboxylating) (EC 1.1.1.42), encoded by JAAITA010000013_1_46.
- Citrate <-> D-erythro-Isocitric acid in the cytosol. citrate hydroxymutase (EC 4.2.1.3), encoded by JAAITA010000025_1_1.
- NADP + D-erythro-Isocitric acid -> CO2 + NADPH + 2-Oxoglutarate in the cytosol. Isocitrate:NADP+ oxidoreductase (decarboxylating) (EC 1.1.1.42), encoded by JAAITA010000013_1_46.
- ATP + H2CO3 + Propionyl-CoA -> Phosphate + H+ + ADP + D-methylmalonyl-CoA in the cytosol. Propanoyl-CoA:carbon-dioxide ligase (ADP-forming) (EC 6.4.1.3), encoded by JAAITA010000008_1_93. KEGG R01859; MetaNetX MNXR103100.
- L-threo-3-Methylaspartate <-> NH3 + Mesaconate in the cytosol. L-threo-3-Methylaspartate ammonia-lyase (EC 4.3.1.2), encoded by JAAITA010000029_1_15. KEGG R03696; MetaNetX MNXR108349.
- 4 H+ + ATP + H2CO3 + Butyryl-CoA -> Phosphate + ADP + Ethylmalonyl-CoA in the cytosol. butanoyl-CoA:carbon-dioxide ligase (ADP-forming) (EC 6.4.1.3), encoded by JAAITA010000008_1_93. KEGG R08924; MetaNetX MNXR112415.

Subsystem: methylaspartate cycle